model (cdalldorf/coralme): Transport, extracellular
Organism: Pseudomonas aeruginosa PAO1
1 reaction.
The model file names no subsystems; reactions are grouped by the subsystem or pathway that their identifiers have in BiGG, VMH, KEGG or MetaCyc, so a group may be only a fragment of its pathway.

Boundary reactions, extracellular space, closed by default: Phenylacetic acid.